Organism: Saccharomyces cerevisiae S288C
Source: YMDB

Reactions of these enzymes among the pathway's metabolites
1. DG(10:0/22:0/0:0) + Cytidine triphosphate => PA(10:0/16:0) + Hydrogen Ion + CDP; enzyme: CTP-dependent diacylglycerol kinase 1 (DGK1)
2. PA(10:0/16:0) + Water => DG(10:0/22:0/0:0) + Phosphate; enzyme: Phosphatidic acid phosphohydrolase 1 (PAH1)
3. DG(10:0/22:0/0:0) + water => hydron + Palmitic acid + MG(16:0/0:0/0:0); enzyme: Lipase 3 (TGL3)
4. MG(16:0/0:0/0:0) + water => Palmitic acid + hydron + Glycerol; enzyme: Monoglyceride lipase (YJU3)

Proteins
Diacylglycerol O-acyltransferase 1 (DGA1, YOR245C, Q08650); Probable 1-acyl-sn-glycerol-3-phosphate acyltransferase (SLC1, YDL052C, P33333); Glycerol-3-phosphate O-acyltransferase 1 (GPT1, YBL011W, P32784); Glycerol-3-phosphate O-acyltransferase 2 (GPT2, YKR067W, P36148); Lysophospholipid acyltransferase (ALE1, YOR175C, Q08548); CTP-dependent diacylglycerol kinase 1 (DGK1, YOR311C, Q12382); Sterol esterase TGL1 (TGL1, YKL140W, P34163); Lipase 2 (TGL2, YDR058C, P54857); Lipase 3 (TGL3, YMR313C, P40308); Lipase 5 (TGL5, YOR081C, Q12043); Lipase 4 (TGL4, YKR089C, P36165); Monoglyceride lipase (YJU3, YKL094W, P28321); Phosphatidic acid phosphohydrolase 1 (PAH1, YMR165C, P32567); Lysophosphatidic acid:oleoyl-CoA acyltransferase 1 (LOA1, YPR139C, Q06508)

Metabolites
Coenzyme A; CDP; Palmitic acid; Glycerol 3-phosphate; Cytidine triphosphate; Glycerol; cerotic acid; hydron; water; phosphate; PA(16:0/16:1(9Z)); DG(10:0/22:0/0:0); LPA(10:0/0:0); MG(16:0/0:0/0:0); PA(10:0/16:0); TG(10:0/16:0/22:0)

Pathway: Triacylglycerol metabolism TG(10:0/16:0/22:0) (PW007749)